One subsystem of Model Exported from COBRA Toolbox (arendma/COMMIT), a genome-scale metabolic model of Chlamydomonas reinhardtii: 32 reactions and 29 genes.

reaction | equation | compartment | EC | gene rule | PMID
2-Phosphoglycolate transport via passive diffusion, glyoxysomal | 2-Phosphoglycolate [glyoxysome] ⇌ 2-Phosphoglycolate [cytosol] | several | - | - | -
3-Phospho-D-glycerate transport, glycosome to cytosol | 3-Phospho-D-glycerate [glyoxysome] ⇌ 3-Phospho-D-glycerate [cytosol] | several | - | - | -
Acetyl-CoA:CoA antiporter, glyoxysomal | Acetyl-CoA [cytosol] + Coenzyme A [glyoxysome] ⇌ Acetyl-CoA [glyoxysome] + Coenzyme A [cytosol] | several | - | Cre07.g339554.t1.2 | -
Asparagine/H+ symporter, glyoxysomal | L-Asparagine [cytosol] + H+ [cytosol] ⇌ L-Asparagine [glyoxysome] + 2 H+ [glyoxysome] | several | - | Cre03.g168550.t1.1 | -
Amino acid transporter (asp-L), glyoxysomal | L-Aspartate [glyoxysome] + H+ [glyoxysome] ⇌ L-Aspartate [cytosol] + H+ [cytosol] | several | - | Cre06.g264450.t1.2 | -
citrate transport, glyoxysome | Citrate [cytosol] ⇌ Citrate [glyoxysome] | several | - | - | -
CO2 peroxisomal transport | CO2 [cytosol] ⇌ CO2 [glyoxysome] | several | - | - | -
CoA transport, glyxosyome | Coenzyme A [cytosol] + H+ [cytosol] ⇌ Coenzyme A [glyoxysome] + H+ [glyoxysome] | several | - | - | -
glyoxylate transport, peroxisomal | Glyoxylate [cytosol] ⇌ Glyoxylate [glyoxysome] | several | - | - | -
H2O transport, peroxisomal | H2O [cytosol] ⇌ H2O [glyoxysome] | several | - | Cre12.g549300.t1.2 or Cre17.g711250.t1.2 | -
NADH transport, glyoxysome | H+ [cytosol] + Nicotinamide adenine dinucleotide - reduced [cytosol] ⇌ H+ [glyoxysome] + Nicotinamide adenine dinucleotide - reduced [glyoxysome] | several | - | - | -
nad transport, glycosomal | Nicotinamide adenine dinucleotide [glyoxysome] ⇌ Nicotinamide adenine dinucleotide [cytosol] | several | - | - | -
Ammonium transporter, glyoxysomal | Ammonium [cytosol] ⇌ Ammonium [glyoxysome] | several | - | Cre13.g569850.t1.2 or Cre02.g111050.t1.1 or Cre03.g159254.t1.2 or Cre03.g159254.t2.1 or Cre07.g355650.t1.1 or Cre09.g400750.t1.2 or Cre14.g629920.t1.1 or Cre06.g293051.t1.1 or Cre12.g531000.t1.2 or Cre12.g531000.t2.1 | -
O2 transport glycosome | O2 [cytosol] ⇌ O2 [glyoxysome] | several | - | - | -
phosphate peroxisomal transport via proton symport | H+ [cytosol] + Phosphate [cytosol] ⇌ H+ [glyoxysome] + Phosphate [glyoxysome] | several | - | Cre16.g686750.t1.2 or Cre16.g686850.t1.2 or Cre02.g075050.t1.2 | -
10-Formyltetrahydrofolate glyoxysomal transport via diffusion | 10-Formyltetrahydrofolate [cytosol] ⇌ 10-Formyltetrahydrofolate [glyoxysome] | several | - | - | -
Acetoacetate transport via diffusion, glyoxysome | Acetoacetate [cytosol] ⇌ Acetoacetate [glyoxysome] | several | - | - | -
acetaldehyde transport via diffusion, glyoxysome | Acetaldehyde [cytosol] ⇌ Acetaldehyde [glyoxysome] | several | - | - | -
Neutral amino acid transporter (ala-L), glyoxysomal | L-Alanine [cytosol] + Sodium [cytosol] ⇌ L-Alanine [glyoxysome] + Sodium [glyoxysome] | several | - | Cre02.g112000.t1.1 | -
Amino acid transporter (ala-L), glyoxysomal | L-Alanine [cytosol] + H+ [cytosol] ⇌ L-Alanine [glyoxysome] + H+ [glyoxysome] | several | - | Cre01.g041050.t1.1 or Cre01.g041050.t2.1 or Cre07.g329050.t1.2 | -
ethanol transport via diffusion, glyoxysome | Ethanol [cytosol] ⇌ Ethanol [glyoxysome] | several | - | - | -
FADH2 transport, glyoxysome | Flavin adenine dinucleotide reduced [cytosol] ⇌ Flavin adenine dinucleotide reduced [glyoxysome] | several | - | - | -
FAD transport by free diffusion, glyoxysome | Flavin adenine dinucleotide oxidized [cytosol] ⇌ Flavin adenine dinucleotide oxidized [glyoxysome] | several | - | - | -
glycolate transport, glyoxysome | Glycolate [cytosol] ⇌ Glycolate [glyoxysome] | several | - | - | -
Amino acid transporter (gly), glyoxysomal | Glycine [cytosol] + H+ [cytosol] ⇌ Glycine [glyoxysome] + H+ [glyoxysome] | several | - | Cre01.g041050.t1.1 or Cre01.g041050.t2.1 or Cre07.g329050.t1.2 | -
hydrogen peroxide transport via diffusion, glyoxysome | Hydrogen peroxide [cytosol] ⇌ Hydrogen peroxide [glyoxysome] | several | - | - | -
5,10-Methenyltetrahydrofolate uptake carrier, glyoxysome | 5,10-Methenyltetrahydrofolate [cytosol] ⇌ H+ [glyoxysome] + 5,10-Methenyltetrahydrofolate [glyoxysome] | several | - | Cre01.g007737.t1.1 | -
NADPH transport, glyoxysome | Nicotinamide adenine dinucleotide phosphate - reduced [cytosol] ⇌ Nicotinamide adenine dinucleotide phosphate - reduced [glyoxysome] | several | - | - | -
NADP transport, glyoxysome | Nicotinamide adenine dinucleotide phosphate [cytosol] ⇌ Nicotinamide adenine dinucleotide phosphate [glyoxysome] | several | - | - | -
fatty acyl-CoA peroxisomal transport via ABC system (16:0) | ATP [cytosol] + H2O [cytosol] + Palmitoyl-CoA (n-C16:0CoA) [cytosol] → ADP [cytosol] + H+ [cytosol] + Phosphate [cytosol] + Palmitoyl-CoA (n-C16:0CoA) [glyoxysome] | several | - | Cre15.g637761.t1.2 or Cre15.g637761.t2.1 or Cre15.g637761.t3.1 | -
fatty acyl-CoA peroxisomal transport via ABC system (4:0) | ATP [cytosol] + Butanoyl-CoA [glyoxysome] + H2O [cytosol] → ADP [cytosol] + Butanoyl-CoA [cytosol] + H+ [cytosol] + Phosphate [cytosol] | several | - | - | -
formate transport out via proton symport, glyoxysomal | Formate [glyoxysome] + H+ [glyoxysome] → Formate [cytosol] + H+ [cytosol] | several | - | Cre01.g012050.t1.2 or Cre04.g217915.t1.1 or Cre07.g335600.t1.2 | -

Genes: Cre07.g339554.t1.2, Cre03.g168550.t1.1, Cre06.g264450.t1.2, Cre12.g549300.t1.2, Cre17.g711250.t1.2, Cre13.g569850.t1.2, Cre02.g111050.t1.1, Cre03.g159254.t1.2, Cre03.g159254.t2.1, Cre07.g355650.t1.1, Cre09.g400750.t1.2, Cre14.g629920.t1.1, Cre06.g293051.t1.1, Cre12.g531000.t1.2, Cre12.g531000.t2.1, Cre16.g686750.t1.2, Cre16.g686850.t1.2, Cre02.g075050.t1.2, Cre02.g112000.t1.1, Cre01.g041050.t1.1, Cre01.g041050.t2.1, Cre07.g329050.t1.2, Cre01.g007737.t1.1, Cre15.g637761.t1.2, Cre15.g637761.t2.1, Cre15.g637761.t3.1, Cre01.g012050.t1.2, Cre04.g217915.t1.1, Cre07.g335600.t1.2

Subsystem: Transport, glyoxysome